Pathway: Galactose metabolism - Xylella fastidiosa subsp. sandyi Ann-1
KEGG pathway xfs00052
Organism: Xylella fastidiosa subsp. sandyi Ann-1 (Prokaryotes > Bacteria > other Gammaproteobacteria > Xylella)
Derived from the reference map by orthology, which does not show that the pathway is active here.
Class: Metabolism > Carbohydrate metabolism

## Reactions
* D-Tagatose 6-phosphate <=> D-Tagatose 1,6-bisphosphate. D-Tagatose 6-phosphate + ATP <=> D-Tagatose 1,6-bisphosphate + ADP (R03236, EC 2.7.1.11). Catalysed by ATP-dependent phosphofructokinase / diphosphate-dependent phosphofructokinase: D934_02130.
* alpha-D-Glucose <=> alpha-D-Glucose 6-phosphate. ATP + alpha-D-Glucose <=> ADP + alpha-D-Glucose 6-phosphate (R01786, EC 2.7.1.2). Catalysed by glucokinase: D934_02805, D934_04935.
* Galactan => D-Galactose. Galactan + H2O <=> D-Galactose + Galactan (R01105, EC 3.2.1.23). Catalysed by beta-galactosidase: D934_13010.
* D-Glucose 1-phosphate <=> UDP-glucose. UTP + D-Glucose 1-phosphate <=> Diphosphate + UDP-glucose (R00289, EC 2.7.7.9). Catalysed by UTP--glucose-1-phosphate uridylyltransferase: D934_11335.
* D-Glucose 1-phosphate <=> alpha-D-Glucose 6-phosphate (R00959, EC 5.4.2.2). Catalysed by phosphomannomutase / phosphoglucomutase: D934_01580, D934_02080.
